Inorganic Ion Transport and Metabolism in Escherichia coli str. K-12 substr. MG1655
Subsystem of iJO1366b (jarlemag/Metabolic-network-analysis), a genome-scale metabolic model of Escherichia coli str. K-12 substr. MG1655. It holds 112 reactions and 82 genes.

1. silver transport out via proton antiport (AGt3)
   silver [cytoplasm] + H+ [extracellular] => H+ [cytoplasm] + silver [extracellular]
   Genes: cusC [b0572] and cusF [b0573] and cusB [b0574] and cusA [b0575]

2. aerobactin reductase (ARBTNR1)
   2 Aerobactin + FADH2 => 2 aerobactin minus Fe3 + FAD + 2 Fe2+ + 2 H+  (cytoplasm)

3. aerobactin secretion (to periplasm) (ARBTNtpp)
   aerobactin minus Fe3 [cytoplasm] + H+ [periplasm] => H+ [cytoplasm] + aerobactin minus Fe3 [periplasm]

4. iron (Fe+2) transport out via proton antiport (periplasm) (FE2t3pp)
   Fe2+ [cytoplasm] + H+ [periplasm] => H+ [cytoplasm] + Fe2+ [periplasm]
   Genes: fieF [b3915]

5. iron (II) transport via ABC system (periplasm) (FE2abcpp)
   ATP [cytoplasm] + H2O [cytoplasm] + Fe2+ [periplasm] => ADP [cytoplasm] + Fe2+ [cytoplasm] + H+ [cytoplasm] + Phosphate [cytoplasm]
   Genes: feoB [b3409]

6. iron (II) transport in via proton symport (periplasm) (FE2t2pp)
   Fe2+ [periplasm] + H+ [periplasm] => Fe2+ [cytoplasm] + H+ [cytoplasm]
   Genes: mntH [b2392]

7. iron (+2) transport in via permease (no H+) (FE2tpp)
   Fe2+ [periplasm] => Fe2+ [cytoplasm]
   Genes: zupT [b3040]

8. ferroxidase (FEROpp), EC 1.16.3.1
   4 Fe2+ + 4 H+ + O2 => 4 Fe3+ + 2 H2O  (periplasm)
   Genes: cueO [b0123]

9. iron (III) transport via ABC system (periplasm to cytoplasm) (FE3abcpp), EC 3.6.3.30
   ATP [cytoplasm] + H2O [cytoplasm] + Fe3+ [periplasm] => ADP [cytoplasm] + Fe3+ [cytoplasm] + H+ [cytoplasm] + Phosphate [cytoplasm]

10. aerobactin reductase (ARBTNR2)
   2 Aerobactin + Reduced FMN => 2 aerobactin minus Fe3 + 2 Fe2+ + FMN + 2 H+  (cytoplasm)

11. aerobactin reductase (ARBTNR3)
   2 Aerobactin + Reduced riboflavin => 2 aerobactin minus Fe3 + 2 Fe2+ + 2 H+ + Riboflavin  (cytoplasm)

12. aerobactin Fe-loading reaction (spontaneous) (ARBTNexs)
   aerobactin minus Fe3 + Fe3+ => Aerobactin  (extracellular)
   Genes: none (spontaneous)

13. calcium (Ca+2) transport out via proton antiport (periplasm) (CA2t3pp)
   Calcium [cytoplasm] + H+ [periplasm] => H+ [cytoplasm] + Calcium [periplasm]
   Genes: chaA [b1216]

14. calcium / sodium antiporter (1:1) (CAt6pp)
   Calcium [cytoplasm] + Sodium [periplasm] <=> Sodium [cytoplasm] + Calcium [periplasm]
   Genes: yrbG [b3196]

15. chloride transport out via proton antiport (2:1) (periplasm) (CLt3_2pp)
   H+ [cytoplasm] + 2 Chloride [periplasm] => 2 Chloride [cytoplasm] + H+ [periplasm]
   Genes: clcA [b0155] or clcB [b1592]

16. coprogen(Fe(III)) reductase (CPGNR1)
   2 coprogen + FADH2 => 2 coprogen unloaded (no Fe(III)) + FAD + 2 Fe2+ + 2 H+  (cytoplasm)

17. coprogen unloaded secretion (CPGNUtpp)
   coprogen unloaded (no Fe(III)) [cytoplasm] + H+ [periplasm] => H+ [cytoplasm] + coprogen unloaded (no Fe(III)) [periplasm]

18. coprogen unloaded secretion (extracellular) (CPGNUtex)
   coprogen unloaded (no Fe(III)) [periplasm] + H+ [periplasm] => H+ [cytoplasm] + coprogen unloaded (no Fe(III)) [extracellular]

19. coprogen Fe-loading reaction (spontaneaous) (CPGNexs)
   coprogen unloaded (no Fe(III)) + Fe3+ => coprogen  (extracellular)
   Genes: none (spontaneous)

20. coprogen(Fe(III)) reductase (CPGNR2)
   2 coprogen + Reduced FMN => 2 coprogen unloaded (no Fe(III)) + 2 Fe2+ + FMN + 2 H+  (cytoplasm)

21. coprogen(Fe(III)) reductase (CPGNR3)
   2 coprogen + Reduced riboflavin => 2 coprogen unloaded (no Fe(III)) + 2 Fe2+ + 2 H+ + Riboflavin  (cytoplasm)

22. Copper (Cu +1) ABC transporter (periplasm) (CU1abcpp), EC 3.6.3.54
   ATP [cytoplasm] + Cu+ [cytoplasm] + H2O [cytoplasm] => ADP [cytoplasm] + H+ [cytoplasm] + Phosphate [cytoplasm] + Cu+ [periplasm]
   Genes: copA [b0484]

23. Cuprous Oxidase (Cu+1) (CU1Opp), EC 1.16.3
   4 Cu+ + 4 H+ + O2 => 4 Cu2+ + 2 H2O  (periplasm)
   Genes: cueO [b0123]

24. copper transport in via permease (no H+) (CU2tpp)
   Cu2+ [periplasm] => Cu2+ [cytoplasm]
   Genes: zupT [b3040]

25. Copper (Cu+2) ABC transporter (periplasm) (CU2abcpp), EC 3.6.3, 3.6.3.4
   ATP [cytoplasm] + Cu2+ [cytoplasm] + H2O [cytoplasm] => ADP [cytoplasm] + H+ [cytoplasm] + Phosphate [cytoplasm] + Cu2+ [periplasm]
   Genes: zntA [b3469]

26. Cyanide sulfurtransferase (periplasmic) (CYANSTpp), EC 2.8.1.1
   Hydrogen cyanide + Thiosulfate => H+ + Sulfite + Thiocyanate  (periplasm)
   Genes: pspE [b1308]

27. FMNH2-dependent monooxygenase (FDMO), EC 1.14.14.5
   Reduced FMN + Isethionic acid + O2 => FMN + Glycolaldehyde + H+ + H2O + Sulfite  (cytoplasm)
   Genes: ssuD [b0935]

28. FMNH2-dependent monooxygenase (methanesulfonate) (FDMO2), EC 1.14.14.34, 1.14.14.5, 1.14.14.
   Reduced FMN + methanesulfonate + O2 => Formaldehyde + FMN + H+ + H2O + Sulfite  (cytoplasm)
   Genes: ssuD [b0935]

29. FMNH2-dependent monooxygenase (ethanesulfonate) (FDMO3)
   ethanesulfonate + Reduced FMN + O2 => Acetaldehyde + FMN + H+ + H2O + Sulfite  (cytoplasm)
   Genes: ssuD [b0935]

30. FMNH2-dependent monooxygenase (butanesulfonate) (FDMO4), EC 1.14.14.5
   butanesulfonate + Reduced FMN + O2 => Butanal + FMN + H+ + H2O + Sulfite  (cytoplasm)
   Genes: ssuD [b0935]

31. FMNH2-dependent monooxygenase (sulfoacetate) (FDMO6)
   Reduced FMN + O2 + sulfoacetate => FMN + Glyoxylate + H+ + H2O + Sulfite  (cytoplasm)
   Genes: ssuD [b0935]

32. iron transport from ferric-dicitrate via ABC system (periplasm) (FE3DCITabcpp)
   ATP [cytoplasm] + H2O [cytoplasm] + Fe(III)dicitrate [periplasm] => ADP [cytoplasm] + 2 Citrate [cytoplasm] + Fe3+ [cytoplasm] + H+ [cytoplasm] + Phosphate [cytoplasm]
   Genes: fecB [b4290] and fecC [b4289] and fecD [b4288] and fecE [b4287]

33. ferric 2,3-dihydroxybenzoylserine transport via ABC system (periplasm) (FE3DHBZSabcpp)
   ATP [cytoplasm] + H2O [cytoplasm] + ferric 2,3-dihydroxybenzoylserine [periplasm] => ADP [cytoplasm] + ferric 2,3-dihydroxybenzoylserine [cytoplasm] + H+ [cytoplasm] + Phosphate [cytoplasm]
   Genes: fepB [b0592] and fepC [b0588] and fepD [b0590] and fepG [b0589]

34. release of Fe(III) from ferric 2,3-dihydroxybenzoylserine (FE3DHBZR)
   ferric 2,3-dihydroxybenzoylserine => 2,3-dihydroxybenzoylserine + Fe3+  (cytoplasm)

35. ferric-dicitrate transport via ABC system (periplasm) (FE3HOXabcpp)
   ATP [cytoplasm] + H2O [cytoplasm] + Fe(III)hydroxamate [periplasm] => ADP [cytoplasm] + Fe(III)hydroxamate [cytoplasm] + H+ [cytoplasm] + Phosphate [cytoplasm]
   Genes: fhuB [b0153] and fhuC [b0151] and fhuD [b0152]

36. Fe(III)hydroxamate reductase (FE3HOXR1)
   FADH2 + 2 Fe(III)hydroxamate => FAD + 2 Fe2+ + 2 Fe(III)hydoxamate, unloaded + 2 H+  (cytoplasm)

37. Fe(III)hydroxamate unloaded secretion (FE3HOXUtex)
   Fe(III)hydoxamate, unloaded [cytoplasm] + H+ [periplasm] => H+ [cytoplasm] + Fe(III)hydoxamate, unloaded [periplasm]

38. Fe(III)hydroxamate unloaded secretion (extracellular) (FE3HOXUtpp)
   Fe(III)hydoxamate, unloaded [periplasm] + H+ [periplasm] => H+ [cytoplasm] + Fe(III)hydoxamate, unloaded [extracellular]

39. Fe(III) hydroxamate Fe-loading reaction (spontaneaous) (FE3HOXexs)
   Fe3+ + Fe(III)hydoxamate, unloaded => Fe(III)hydroxamate  (extracellular)
   Genes: none (spontaneous)

40. Fe(III)hydroxamate reductase (FE3HOXR2)
   2 Fe(III)hydroxamate + Reduced FMN => 2 Fe2+ + 2 Fe(III)hydoxamate, unloaded + FMN + 2 H+  (cytoplasm)

41. Fe(III)hydroxamate reductase (FE3HOXR3)
   2 Fe(III)hydroxamate + Reduced riboflavin => 2 Fe2+ + 2 Fe(III)hydoxamate, unloaded + 2 H+ + Riboflavin  (cytoplasm)

42. ferrichrome transport via ABC system (periplasm) (FECRMabcpp), EC 3.6.3.34
   ATP [cytoplasm] + H2O [cytoplasm] + Ferrichrome [periplasm] => ADP [cytoplasm] + Ferrichrome [cytoplasm] + H+ [cytoplasm] + Phosphate [cytoplasm]
   Genes: fhuB [b0153] and fhuC [b0151] and fhuD [b0152]

43. Ferrichrome reductase (FECRMR1)
   FADH2 + 2 Ferrichrome => FAD + 2 Fe2+ + 2 Ferrichrome minus Fe(III) + 2 H+  (cytoplasm)

44. ferrichrome (minus Fe) secretion (to periplasm) (FECRMUtpp)
   Ferrichrome minus Fe(III) [cytoplasm] + H+ [periplasm] => H+ [cytoplasm] + Ferrichrome minus Fe(III) [periplasm]

45. ferrichrome (minus Fe) secretion (to extracellular) (FECRMUtex)
   Ferrichrome minus Fe(III) [periplasm] + H+ [periplasm] => H+ [cytoplasm] + Ferrichrome minus Fe(III) [extracellular]

46. ferrichrome Fe(III)-loading reaction (spontaneous) (FECRMexs)
   Fe3+ + Ferrichrome minus Fe(III) => Ferrichrome  (extracellular)
   Genes: none (spontaneous)

47. Ferrichrome reductase (FECRMR2)
   2 Ferrichrome + Reduced FMN => 2 Fe2+ + 2 Ferrichrome minus Fe(III) + FMN + 2 H+  (cytoplasm)

48. Ferrichrome reductase (FECRMR3)
   2 Ferrichrome + Reduced riboflavin => 2 Fe2+ + 2 Ferrichrome minus Fe(III) + 2 H+ + Riboflavin  (cytoplasm)

49. Fe-enterobactin transport via ABC system (periplasm) (FEENTERabcpp), EC 3.6.3.34
   ATP [cytoplasm] + H2O [cytoplasm] + Fe-enterobactin [periplasm] => ADP [cytoplasm] + Fe-enterobactin [cytoplasm] + H+ [cytoplasm] + Phosphate [cytoplasm]
   Genes: fepB [b0592] and fepC [b0588] and fepD [b0590] and fepG [b0589]

50. Enterochelin Esterase (Fe containing) (ENTERES2)
   Fe-enterobactin + 3 H2O => 3 2,3-dihydroxybenzoylserine + Fe3+ + 3 H+  (cytoplasm)
   Genes: fes [b0585]

51. Fe-enterobactin reduction (Fe(III)-unloading) (FEENTERR1)
   FADH2 + 2 Fe-enterobactin => 2 Enterochelin + FAD + 2 Fe2+ + 2 H+  (cytoplasm)

52. Enterochelin Esterase (ENTERES), EC 3.1.1
   Enterochelin + 3 H2O => 3 2,3-dihydroxybenzoylserine + 3 H+  (cytoplasm)
   Genes: fes [b0585]

53. Fe-enterobactin reduction (Fe(III)-unloading) (FEENTERR2)
   2 Fe-enterobactin + Reduced FMN => 2 Enterochelin + 2 Fe2+ + FMN + 2 H+  (cytoplasm)

54. Fe-enterobactin reduction (Fe(III)-unloading) (FEENTERR3)
   2 Fe-enterobactin + Reduced riboflavin => 2 Enterochelin + 2 Fe2+ + 2 H+ + Riboflavin  (cytoplasm)

55. enterochelin transport (secretion periplasm) (FEENTERtex)
   Enterochelin [periplasm] + H+ [periplasm] => H+ [cytoplasm] + Enterochelin [extracellular]
   Genes: tolC [b3035]

56. enterobactin Fe(III) binding (spontaneous) (FEENTERexs)
   Enterochelin + Fe3+ => Fe-enterobactin  (extracellular)
   Genes: none (spontaneous)

57. ferroxamine transport via ABC system (periplasm) (FEOXAMabcpp)
   ATP [cytoplasm] + H2O [cytoplasm] + ferroxamine [periplasm] => ADP [cytoplasm] + ferroxamine [cytoplasm] + H+ [cytoplasm] + Phosphate [cytoplasm]
   Genes: fhuB [b0153] and fhuC [b0151] and fhuD [b0152]

58. ferroxamine reductase (FEOXAMR1)
   FADH2 + 2 ferroxamine => FAD + 2 Fe2+ + 2 ferroxamine minus Fe(3) + 2 H+  (cytoplasm)
   Genes: fhuF [b4367]

59. ferroxamine (minus Fe3) secretion (to periplasm) (FEOXAMUtpp)
   ferroxamine minus Fe(3) [cytoplasm] + H+ [periplasm] => H+ [cytoplasm] + ferroxamine minus Fe(3) [periplasm]

60. ferroxamine (minus Fe3) secretion (to extracellular) (FEOXAMUtex)
   ferroxamine minus Fe(3) [periplasm] + H+ [periplasm] => H+ [cytoplasm] + ferroxamine minus Fe(3) [extracellular]

61. ferroxamine Fe3-loading reaction (spontaneous) (FEOXAMexs)
   Fe3+ + ferroxamine minus Fe(3) => ferroxamine  (extracellular)
   Genes: none (spontaneous)

62. ferroxamine reductase (FEOXAMR2)
   2 ferroxamine + Reduced FMN => 2 Fe2+ + 2 ferroxamine minus Fe(3) + FMN + 2 H+  (cytoplasm)
   Genes: fhuF [b4367]

63. ferroxamine reductase (FEOXAMR3)
   2 ferroxamine + Reduced riboflavin => 2 Fe2+ + 2 ferroxamine minus Fe(3) + 2 H+ + Riboflavin  (cytoplasm)
   Genes: fhuF [b4367]

64. Hydrogen sulfide oxidation (H2SO)
   Hydrogen sulfide + 2 O2 => 2 H+ + Sulfate  (cytoplasm)

65. Mercury (Hg+2) ABC transporter (periplasm) (HG2abcpp)
   ATP [cytoplasm] + H2O [cytoplasm] + Hg2+ [cytoplasm] => ADP [cytoplasm] + H+ [cytoplasm] + Phosphate [cytoplasm] + Hg2+ [periplasm]
   Genes: zntA [b3469]

66. mercury (Hg+2) transport out via proton antiport (periplasm) (HG2t3pp)
   Hg2+ [cytoplasm] + H+ [periplasm] => H+ [cytoplasm] + Hg2+ [periplasm]
   Genes: fieF [b3915]

67. magnesium (Mg+2) transport in/out via proton antiport (periplasm) (MG2t3_2pp)
   2 H+ [cytoplasm] + magnesium [periplasm] <=> magnesium [cytoplasm] + 2 H+ [periplasm]

68. magnesium (+2) transport in via diffusion (MG2tpp)
   magnesium [periplasm] => magnesium [cytoplasm]
   Genes: corA [b3816]

69. Magnesium (Mg+2) ABC transporter (ubtake, periplasm) (MG2uabcpp), EC 3.6.3.2
   ATP [cytoplasm] + H2O [cytoplasm] + magnesium [periplasm] => ADP [cytoplasm] + H+ [cytoplasm] + magnesium [cytoplasm] + Phosphate [cytoplasm]
   Genes: mgtA [b4242]

70. molybdate transport via ABC system (periplasm) (MOBDabcpp), EC 3.6.3.29
   ATP [cytoplasm] + H2O [cytoplasm] + Molybdate [periplasm] => ADP [cytoplasm] + H+ [cytoplasm] + Molybdate [cytoplasm] + Phosphate [cytoplasm]
   Genes: (modA [b0763] and modB [b0764] and modC [b0765]) or (cysA [b2422] and cysU [b2424] and cysW [b2423] and sbp [b3917]) or (cysA [b2422] and cysP [b2425] and cysU [b2424] and cysW [b2423])

71. nitrious oxide transport (diffusion) (N2Otpp)
   Nitrous oxide [periplasm] <=> Nitrous oxide [cytoplasm]
   Genes: none (spontaneous)

72. sodium proton antiporter (H:NA is 1.5) (periplasm) (NAt3_1p5pp)
   2 Sodium [cytoplasm] + 3 H+ [periplasm] => 3 H+ [cytoplasm] + 2 Sodium [periplasm]
   Genes: nhaB [b1186]

73. sodium proton antiporter (H:NA is 2) (periplasm) (NAt3_2pp)
   Sodium [cytoplasm] + 2 H+ [periplasm] => 2 H+ [cytoplasm] + Sodium [periplasm]
   Genes: nhaA [b0019]

74. sodium transport out via proton antiport (cytoplasm to periplasm) (NAt3pp)
   Sodium [cytoplasm] + H+ [periplasm] => H+ [cytoplasm] + Sodium [periplasm]
   Genes: mdfA [b0842] or chaA [b1216]

75. ammonia reversible transport (periplasm) (NH4tpp)
   Ammonium [periplasm] <=> Ammonium [cytoplasm]
   Genes: amtB [b0451] (can also be spontaneous)

76. NO transport (diffusion) (NOtpp)
   Nitric oxide [periplasm] <=> Nitric oxide [cytoplasm]
   Genes: none (spontaneous)

77. o2 transport via diffusion (periplasm) (O2tpp)
   O2 [periplasm] <=> O2 [cytoplasm]
   Genes: none (spontaneous)

78. phosphate reversible transport via symport (periplasm) (PIt2rpp)
   H+ [periplasm] + Phosphate [periplasm] <=> H+ [cytoplasm] + Phosphate [cytoplasm]
   Genes: pitB [b2987] or pitA [b3493]

79. phosphate transport via ABC system (uptake, periplasm) (PIuabcpp), EC 3.6.3.27
   ATP [cytoplasm] + H2O [cytoplasm] + Phosphate [periplasm] => ADP [cytoplasm] + H+ [cytoplasm] + 2 Phosphate [cytoplasm]
   Genes: pstA [b3726] and pstB [b3725] and pstC [b3727] and pstS [b3728]

80. selenate transport via proton symport (periplasm) (SELtpp)
   2 H+ [periplasm] + Selenate [periplasm] => 2 H+ [cytoplasm] + Selenate [cytoplasm]
   Genes: cysA [b2422] and cysP [b2425] and cysU [b2424] and cysW [b2423]

81. selenate reductase (SELR)
   Menaquinol 8 + Selenate => H2O + Menaquinone 8 + selenite  (cytoplasm)
   Genes: ynfE [b1587] and ynfF [b1588] and ynfG [b1589] and ynfH [b1590]

82. selenate glutathione reductase (SELGTHR)
   4 Reduced glutathione + 2 H+ + selenite => Selenodiglutathione + Oxidized glutathione + 3 H2O  (cytoplasm)

83. selenate glutathione reductase II (SELGTHR2)
   Selenodiglutathione + H+ + NADPH => Glutathiolselenolate + Reduced glutathione + NADP+  (cytoplasm)

84. selenate glutathione reductase III (SELGTHR3)
   Glutathiolselenolate + NADPH => Reduced glutathione + NADP+ + Selenide  (cytoplasm)

85. arsenate reductase (ASR), EC 1.20.4.1
   arsenate + 2 Reduced glutathione => arsenite + Oxidized glutathione + H2O  (cytoplasm)
   Genes: arsC [b3503] and grxB [b1064]

86. selenite transport via proton symport (periplasm) (SLNTtpp)
   H+ [periplasm] + selenite [periplasm] => H+ [cytoplasm] + selenite [cytoplasm]
   Genes: cysA [b2422] and cysP [b2425] and cysU [b2424] and cysW [b2423]

87. SO2 transport via diffusion (periplasm) (SO2tpp)
   sulfur dioxide [periplasm] <=> sulfur dioxide [cytoplasm]
   Genes: none (spontaneous)

88. sulfate transport in via proton symport (periplasm to cytoplasm) (SO4t2pp)
   H+ [periplasm] + Sulfate [periplasm] => H+ [cytoplasm] + Sulfate [cytoplasm]
   Genes: dauA [b1206]

89. sulfate transport via ABC system (periplasm) (SULabcpp), EC 3.6.3.25
   ATP [cytoplasm] + H2O [cytoplasm] + Sulfate [periplasm] => ADP [cytoplasm] + H+ [cytoplasm] + Phosphate [cytoplasm] + Sulfate [cytoplasm]
   Genes: (cysA [b2422] and cysP [b2425] and cysU [b2424] and cysW [b2423]) or (modA [b0763] and modB [b0764] and modC [b0765]) or (cysA [b2422] and cysU [b2424] and cysW [b2423] and sbp [b3917])

90. thiosulfate transport via ABC system (periplasm) (TSULabcpp), EC 3.6.3.25
   ATP [cytoplasm] + H2O [cytoplasm] + Thiosulfate [periplasm] => ADP [cytoplasm] + H+ [cytoplasm] + Phosphate [cytoplasm] + Thiosulfate [cytoplasm]
   Genes: (cysA [b2422] and cysP [b2425] and cysU [b2424] and cysW [b2423]) or (cysA [b2422] and cysU [b2424] and cysW [b2423] and sbp [b3917])

91. tungstate transport via ABC system (periplasm) (TUNGSabcpp), EC 3.6.3.55
   ATP [cytoplasm] + H2O [cytoplasm] + tungstate [periplasm] => ADP [cytoplasm] + H+ [cytoplasm] + Phosphate [cytoplasm] + tungstate [cytoplasm]
   Genes: modA [b0763] and modB [b0764] and modC [b0765]

92. Cadmium (Cd+2) ABC transporter (periplasm) (CD2abcpp), EC 3.6.3.3, 3.6.3.46
   ATP [cytoplasm] + Cadmium [cytoplasm] + H2O [cytoplasm] => ADP [cytoplasm] + H+ [cytoplasm] + Phosphate [cytoplasm] + Cadmium [periplasm]
   Genes: zntA [b3469]

93. cadmium (+2) transport in via permease (no H+) (CD2tpp)
   Cadmium [periplasm] => Cadmium [cytoplasm]
   Genes: zupT [b3040]

94. cadmium (Cd+2) transport out via proton antiport (periplasm) (CD2t3pp)
   Cadmium [cytoplasm] + H+ [periplasm] => H+ [cytoplasm] + Cadmium [periplasm]
   Genes: fieF [b3915] or zitB [b0752]

95. Cobalt (Co+2) ABC transporter (periplasm) (COBALT2abcpp)
   ATP [cytoplasm] + Co2+ [cytoplasm] + H2O [cytoplasm] => ADP [cytoplasm] + H+ [cytoplasm] + Phosphate [cytoplasm] + Co2+ [periplasm]
   Genes: zntA [b3469]

96. cobalt transport in via permease (no H+) (COBALT2tpp)
   Co2+ [periplasm] => Co2+ [cytoplasm]
   Genes: zupT [b3040] or corA [b3816]

97. cobalt (Co+2) transport out via proton antiport (periplasm) (COBALT2t3pp)
   Co2+ [cytoplasm] + H+ [periplasm] => H+ [cytoplasm] + Co2+ [periplasm]
   Genes: zitB [b0752] or fieF [b3915]

98. Potassium ABC transporter (periplasm) (Kabcpp), EC 3.6.3.10, 3.6.3.12
   ATP [cytoplasm] + H2O [cytoplasm] + potassium [periplasm] => ADP [cytoplasm] + H+ [cytoplasm] + potassium [cytoplasm] + Phosphate [cytoplasm]
   Genes: (kdpA [b0698] and kdpB [b0697] and kdpC [b0696]) or (kdpA [b0698] and kdpB [b0697] and kdpC [b0696] and kdpF [b4513])

99. potassium transport out via proton antiport (periplasm) (Kt3pp)
   potassium [cytoplasm] + H+ [periplasm] => H+ [cytoplasm] + potassium [periplasm]
   Genes: chaA [b1216] or mdfA [b0842] or kefB [b3350] or kefC [b0047]

100. potassium transport in via proton symport (periplasm) (Kt2pp)
   H+ [periplasm] + potassium [periplasm] => H+ [cytoplasm] + potassium [cytoplasm]
   Genes: (sapD [b1291] and trkA [b3290] and trkH [b3849]) or kch [b1250] or (sapD [b1291] and trkA [b3290] and trkG [b1363]) or kup [b3747]

101. manganese (Mn+2) transport out via proton antiport (periplasm) (MN2t3pp)
   Mn2+ [cytoplasm] + H+ [periplasm] => H+ [cytoplasm] + Mn2+ [periplasm]
   Genes: fieF [b3915] or zitB [b0752]

102. manganese transport in via permease (no H+) (MN2tpp)
   Mn2+ [periplasm] => Mn2+ [cytoplasm]
   Genes: zupT [b3040]

103. Nickle (Ni+2) ABC transporter (periplasm) (NI2abcpp), EC 3.6.3.24
   ATP [cytoplasm] + H2O [cytoplasm] + nickel [cytoplasm] => ADP [cytoplasm] + H+ [cytoplasm] + Phosphate [cytoplasm] + nickel [periplasm]
   Genes: zntA [b3469]

104. nickel (+2) transport in via permease (no H+) (NI2tpp)
   nickel [periplasm] => nickel [cytoplasm]
   Genes: corA [b3816]

105. nickle (Ni+2) transport out via proton antiport (periplasm) (NI2t3pp)
   nickel [cytoplasm] + H+ [periplasm] => H+ [cytoplasm] + nickel [periplasm]
   Genes: fieF [b3915] or zitB [b0752]

106. nickel transport via ABC system (uptake, periplasm) (NI2uabcpp), EC 3.6.3.24
   ATP [cytoplasm] + H2O [cytoplasm] + nickel [periplasm] => ADP [cytoplasm] + H+ [cytoplasm] + nickel [cytoplasm] + Phosphate [cytoplasm]
   Genes: (nikA [b3476] and nikB [b3477] and nikC [b3478] and nikD [b3479] and nikE [b3480]) or mgtA [b4242]

107. nitrite transport in via proton symport, reversible (periplasm) (NO2t2rpp)
   H+ [periplasm] + Nitrite [periplasm] <=> H+ [cytoplasm] + Nitrite [cytoplasm]
   Genes: nirC [b3367] or narK [b1223]

108. nitrate transport in via nitrite antiport (periplasm) (NO3t7pp)
   Nitrite [cytoplasm] + Nitrate [periplasm] => Nitrate [cytoplasm] + Nitrite [periplasm]
   Genes: narK [b1223] or narU [b1469]

109. Zinc (Zn+2) ABC transporter, efflux (periplasm) (ZN2abcpp), EC 3.6.3.5
   ATP [cytoplasm] + H2O [cytoplasm] + Zinc [cytoplasm] => ADP [cytoplasm] + H+ [cytoplasm] + Phosphate [cytoplasm] + Zinc [periplasm]
   Genes: zntA [b3469]

110. zinc transport in via permease (no H+) (ZN2tpp)
   Zinc [periplasm] => Zinc [cytoplasm]
   Genes: zupT [b3040]

111. zinc (Zn+2) transport out via proton antiport (periplasm) (ZN2t3pp)
   Zinc [cytoplasm] + H+ [periplasm] => H+ [cytoplasm] + Zinc [periplasm]
   Genes: fieF [b3915] or zitB [b0752]

112. zinc (Zn+2) transport via ABC system (periplasm) (ZNabcpp), EC 3.6.3.5
   ATP [cytoplasm] + H2O [cytoplasm] + Zinc [periplasm] => ADP [cytoplasm] + H+ [cytoplasm] + Phosphate [cytoplasm] + Zinc [cytoplasm]
   Genes: znuA [b1857] and znuB [b1859] and znuC [b1858]

Genes: cusC, cusF, cusB, cusA, arsC, grxB, chaA, yrbG, zntA, fieF, zitB, zupT, clcA, clcB, corA, cueO, copA, pspE, fes, ssuD, feoB, mntH, fecB, fecC, fecD, fecE, fepB, fepC, fepD, fepG, fhuB, fhuC, fhuD, tolC, fhuF, kdpA, kdpB, kdpC, kdpF, sapD, trkA, trkH, kch, trkG, kup, mdfA, kefB, kefC, mgtA, modA, modB, modC, cysA, cysU, cysW, sbp, cysP, nhaB, nhaA, amtB, nikA, nikB, nikC, nikD, nikE, nirC, narK, narU, pitB, pitA, pstA, pstB, pstC, pstS, ynfE, ynfF, ynfG, ynfH, dauA, znuA, znuB, znuC